Aromatic Compounds Degradation, B Ketoadipate pathway in an organism or community that the file does not name
Subsystem of GCF_017751225.1 (allons42/eBiota), a genome-scale metabolic model of an organism or community that the file does not name. It holds 7 reactions and 2 genes.
The model file names no subsystems; reactions are grouped by the subsystem or pathway that their identifiers have in BiGG, VMH, KEGG or MetaCyc, so a group may be only a fragment of its pathway.

1. 4 hydroxybenzoate NADPHoxygen oxidoreductase  3 hydroxylating (4HBHYOX), EC 1.14.13.33
   4-Hydroxybenzoate + H+ + NADPH + O2 => H2O + NADP+ + 3,4-Dihydroxybenzoate  (cytosol)

2. Protocatechuate 3 4 dioxygenase (PCADYOX), EC 1.13.11.3
   O2 + 3,4-Dihydroxybenzoate => 2 H+ + Cis,cis-Butadiene-1,2,4-tricarboxylate  (cytosol)

3. MUCCY kt (MUCCY_kt), EC 5.5.1.2
   H+ + Cis,cis-Butadiene-1,2,4-tricarboxylate => 4-Carboxymuconolactone  (cytosol)

4. 4CMLCL kt (4CMLCL_kt), EC 4.1.1.44
   H+ + 4-Carboxymuconolactone => CO2 + 5-Oxo-4,5-dihydrofuran-2-acetate  (cytosol)
   Genes: WP_044555216.1

5. 3-oxoadipate enol-lactone hydrolase (OXOAEL), EC 3.1.1.24
   H2O + 5-Oxo-4,5-dihydrofuran-2-acetate => H+ + 3-Oxoadipate  (cytosol)

6. 3-oxoadipate CoA-transferase (3OADPCOAT), EC 2.8.3.6
   Succinyl-CoA + 3-Oxoadipate => 3-Oxoadipyl-CoA + Succinate  (cytosol)

7. Vanillateoxygen oxidoreductase  demethylating (VNTDM), EC 1.14.13.82
   H+ + NADH + O2 + Vanillate => Formaldehyde + H2O + NAD+ + 3,4-Dihydroxybenzoate  (cytosol)
   Genes: WP_047114207.1

Genes: WP_044555216.1, WP_047114207.1